Th1_SpecificModel_matlab (HelikarLab/COMO): Bile acid synthesis
Organism: Homo sapiens
51 reactions and 19 genes.

reaction | equation | compartment | EC | gene rule | PMID
7KLITCHOLc: Formation of 7-Ketolithocholate | Chenodeoxycholate + H+ + NADPH + Oxygen → 7-Ketolithocholate + 2 H2O + NADP+ | cytoplasm | - | - | -
HC02194c: Formation of Ursodeoxycholate | 7-Ketolithocholate + H+ + NADPH → Ursodeoxycholate + NADP+ | cytoplasm | - | - | -
URSCHOLCOAc: Formation of Ursodeoxycholyl Coa | Ursodeoxycholate + ATP + CoA → AMP + Diphosphate + Ursodeoxycholyl Coenzyme A | cytoplasm | - | - | -
AMACRp: Alpha-methylacyl-CoA racemase | (25R)-3Alpha,7Alpha,12Alpha-Trihydroxy-5Beta-Cholestan-26-Oyl Coenzyme A → (25S)-3Alpha,7Alpha,12Alpha-Trihydroxy-5Beta-Cholestan-26-Oyl Coenzyme A | peroxisome | 5.1.99.4 | AMACR | -
CDCA24GSc: UDP-Glucuronosyltransferase (UGT) cytosolic (chenodeoxycholic acid) | Chenodeoxycholate + Uridine-5'-Diphosphate-Glucuronate → Chenodeoxycholic acid-24glucuronide, CDCA-24G + Uridine Diphosphate | cytoplasm | 2.4.1.17 | (UGT1A3) or UGT2A1 or (UGT2A3) | -
CDCA24GSr: UDP-Glucuronosyltransferase (UGT) (chenodeoxycholic acid) | Chenodeoxycholate + Uridine-5'-Diphosphate-Glucuronate → Chenodeoxycholic acid-24glucuronide, CDCA-24G + Uridine Diphosphate | endoplasmic_reticulum | 2.4.1.17 | (UGT1A3) or UGT2A1 or (UGT2A3) | -
CH25H: Cholesterol 25-hydroxylase | Cholesterol + H+ + NADPH + Oxygen → H2O + NADP+ + 25-Hydroxycholesterol | endoplasmic_reticulum | - | CH25H | -
P4507B11r: Oxysterol 7alpha-hydroxylase | H+ + NADPH + Oxygen + 25-Hydroxycholesterol → H2O + NADP+ + 7Alpha,25-Dihydroxycholesterol | endoplasmic_reticulum | 1.14.13.100 | CYP7B1 | -
HDCA24GSc: UDP-Glucuronosyltransferase (UGT) cytosolic (hyodeoxycholic acid) | Hyodesoxycholic Acid + Uridine-5'-Diphosphate-Glucuronate → H+ + Hyodeoxycholic acid-24glucuronide, HDCA-24G + Uridine Diphosphate | cytoplasm | 2.4.1.17 | (UGT1A3) or UGT2A1 or (UGT2A3) | -
HDCA24GSr: UDP-Glucuronosyltransferase (UGT) (hyodeoxycholic acid) | Hyodesoxycholic Acid + Uridine-5'-Diphosphate-Glucuronate → H+ + Hyodeoxycholic acid-24glucuronide, HDCA-24G + Uridine Diphosphate | endoplasmic_reticulum | 2.4.1.17 | (UGT1A3) or UGT2A1 or (UGT2A3) | -
HMR_1635: Alpha-Methylacyl Coenzyme A Racemase | (25R)-3Alpha,7Alpha,12Alpha-Trihydroxy-5Beta-Cholestan-26-Oyl Coenzyme A → (25S)-3Alpha,7Alpha,12Alpha-Trihydroxy-5Beta-Cholestan-26-Oyl Coenzyme A | mitochondrion | 5.1.99.4 | AMACR | -
HMR_1653: Propanoyl Coenzyme A C-Acyltransferase | 3A,7A,12A-Trihydroxy-5B-24-Oxocholestanoyl Coenzyme A + CoA → Choloyl Coenzyme A + Propanoyl Coenzyme A | mitochondrion | 2.3.1.176, 2.3.1.16 | ACAA1 or SCP2 or MYO5B | -
HMR_1760: Alpha-Methylacyl Coenzyme A Racemase | 25(R)Tetrahca Coenzyme A → (24R,25R)-3Alpha,7Alpha,12Alpha,24-Tetrahydroxy-5Beta-Cholestan-26-Oyl Coenzyme A | peroxisome | 5.1.99.4 | AMACR | -
r0743: Hydroxysteroid (17-beta) dehydrogenase 4 Bile acid biosynthesis EC:1.1.1.35 | (24R,25R)-3Alpha,7Alpha,12Alpha,24-Tetrahydroxy-5Beta-Cholestan-26-Oyl Coenzyme A + NAD+ → 3A,7A,12A-Trihydroxy-5B-24-Oxocholestanoyl Coenzyme A + H+ + NADH | peroxisome | 1.1.1.35 | HSD17B4 | -
SCPx: Peroxisomal thiolase 2 | 3A,7A,12A-Trihydroxy-5B-24-Oxocholestanoyl Coenzyme A + CoA → Choloyl Coenzyme A + Propanoyl Coenzyme A | peroxisome | 2.3.1.176 | SCP2 | -
r0698: Propanoyl Coenzyme A:Acetyl Coenzyme A C-Acyltransferase Bile Acid Biosynthesis | Chenodeoxycholoyl Coenzyme A + 4 H+ + Propanoyl Coenzyme A → CoA + 3Alpha,7Alpha-Dihydroxy-5Beta-Cholestanoyl Coenzyme A + H2O | peroxisome | 2.3.1.16 | ((ACAA2) and (HADHB)) or ((HADHB) and (ACAA1)) | -
AMACR2p: Alpha-methylacyl-CoA racemase (reductase) | 3Alpha,7Alpha-Dihydroxy-5Beta-Cholestanoyl Coenzyme A + 0.5 Oxygen → 3Alpha,7Alpha-Dihydroxy-5Beta-Cholest-24-Enoyl Coenzyme A + H2O | peroxisome | 5.1.99.4 | AMACR | -
HMR_1706: 3Alpha, 7Alpha, 12Alpha-Trihydroxy-5Beta-Cholest-24-Enoyl Coenzyme A Hydratase | 3Alpha,7Alpha-Dihydroxy-5Beta-Cholest-24-Enoyl Coenzyme A + H2O → 3Alpha,7Alpha,24-Trihydroxy-5Beta-Cholestanoyl Coenzyme A | peroxisome | 4.2.1.107 | HSD17B4 | -
HSD17B42x: Hydroxysteroid (17-beta) dehydrogenase 4 | 2 H+ + 2 NADPH + Oxygen + 3Alpha,7Alpha,24-Trihydroxy-5Beta-Cholestanoyl Coenzyme A → 3Alpha,7Alpha-Dihydroxy-5Beta-Cholest-24-Enoyl Coenzyme A + 3 H2O + 2 NADP+ | peroxisome | - | HSD17B4 | -
SCP2x: Peroxisomal thiolase 2 | 3 CO2 + 8 CoA + 7 3Alpha,7Alpha-Dihydroxy-5Beta-Cholest-24-Enoyl Coenzyme A + 2 H2O → 7 Chenodeoxyglycocholoyl Coenzyme A + 8 Propanoyl Coenzyme A | peroxisome | 2.7.7.4 | SCP2 | -
RE1836X | CoA + 3Alpha,7Alpha-Dihydroxy-5Beta-Cholestanoyl Coenzyme A + Oxygen → Chenodeoxycholoyl Coenzyme A + H2O + Propanoyl Coenzyme A | peroxisome | 2.3.1.154 | SCP2 | -
HMR_1761: Alpha-Methylacyl Coenzyme A Racemase | 3,7,24Thca Coenzyme A → 3Alpha,7Alpha,24-Trihydroxy-5Beta-Cholestanoyl Coenzyme A | peroxisome | 5.1.99.4 | AMACR | -
HMR_1765: 25/26-Hydroxycholesterol 7Alpha-Hydroxylase | 27-Hydroxycholesterol + H+ + NADPH + Oxygen → H2O + NADP+ + 7Alpha,27-Dihydroxycholesterol | cytoplasm | 1.14.13.100 | CYP7B1 | -
HMR_1781: Cholesterol 25-Hydroxylase | Cholesterol + H+ + NADPH + Oxygen → 20-Hydroxycholesterol + H2O + NADP+ | endoplasmic_reticulum | 1.14.99.38 | CH25H | -
HMR_1785: Cholesterol 25-Hydroxylase | Cholesterol + H+ + NADPH + Oxygen → H2O + NADP+ + 27-Hydroxycholesterol | endoplasmic_reticulum | 1.14.99.38 | CH25H | -
P4507B12r: Oxysterol 7alpha-hydroxylase | H+ + NADPH + Oxygen + 27-Hydroxycholesterol → H2O + NADP+ + 7Alpha,27-Dihydroxycholesterol | endoplasmic_reticulum | 1.14.13.17 | CYP7B1 | -
RE2814R: RE2814 | NAD+ + 27-Hydroxycholesterol ⇌ H+ + NADH + 7Alpha-Hydroxycholest-4-En-3-One | endoplasmic_reticulum | 3.5.1.14 | - | -
HMR_1786: Cholesterol 25-Hydroxylase | Cholesterol + H+ + NADPH + Oxygen → H2O + NADP+ + 27-Hydroxycholesterol | cytoplasm | 1.14.99.38 | CH25H | -
RE1803C: RE1803 | H+ + NADPH + Oxygen + 27-Hydroxycholesterol → H2O + NADP+ + 7Alpha,27-Dihydroxycholesterol | cytoplasm | 1.14.13.17 | - | -
HSD17B4x: Hydroxysteroid (17-beta) dehydrogenase 4 | 3Alpha,7Alpha,12Alpha-Trihydroxy-5Beta-Cholest-24-Enoyl Coenzyme A + H+ + NADPH + Oxygen → 3A,7A,12A-Trihydroxy-5B-24-Oxocholestanoyl Coenzyme A + H2O + NADP+ | peroxisome | 3.10.1.1 | HSD17B4 | -
LCA24GSc: UDP-Glucuronosyltransferase (UGT) cytosolic (lithocholic acid) | Lithocholate + Uridine-5'-Diphosphate-Glucuronate → Lithocholic acid-24glucuronide, CDCA-24G + Uridine Diphosphate | cytoplasm | 2.4.1.17 | (UGT1A3) or UGT2B7 or UGT2A1 or (UGT2A3) | -
LCA24GSr: UDP-Glucuronosyltransferase (UGT) ER (lithocholic acid) | Lithocholate + Uridine-5'-Diphosphate-Glucuronate → Lithocholic acid-24glucuronide, CDCA-24G + Uridine Diphosphate | endoplasmic_reticulum | 2.4.1.17 | (UGT1A3) or UGT2B7 or UGT2A1 or (UGT2A3) | -
r0744: (24R,25R)-3alpha,7alpha,12alpha,24-tetrahydroxy-5beta-cholestanoyl- CoA hydro-lyase Bile acid biosynthesis EC:4.2.1.107 | 3Alpha,7Alpha,12Alpha-Trihydroxy-5Beta-Cholest-24-Enoyl Coenzyme A + H2O → (24R,25R)-3Alpha,7Alpha,12Alpha,24-Tetrahydroxy-5Beta-Cholestan-26-Oyl Coenzyme A | peroxisome | 4.2.1.107 | HSD17B4 | -
r1025: Active transport | ATP [endoplasmic_reticulum] + H2O [endoplasmic_reticulum] + 7Alpha,12Alpha-Dihydroxycholest-4-En-3-One [endoplasmic_reticulum] → ADP [endoplasmic_reticulum] + H+ [endoplasmic_reticulum] + Orthophosphate [endoplasmic_reticulum] + 7Alpha,12Alpha-Dihydroxycholest-4-En-3-One [cytoplasm] | several | - | - | -
RE1810M: 3Alpha-Hydroxysteroid 3-Dehydrogenase (Si-Specific) | 2 NADP+ + 5Beta-Cholestane-3Alpha,7Alpha-Diol ⇌ 2 H+ + 2 NADPH + 7Alpha-Hydroxycholest-4-En-3-One | mitochondrion | 1.1.1.50 | - | -
RE2814M: RE2814 | NAD+ + 27-Hydroxycholesterol ⇌ H+ + NADH + 7Alpha-Hydroxycholest-4-En-3-One | mitochondrion | 3.5.1.14 | - | -
RE1826C: RE1826 | H+ + NADPH + Oxygen + 5Beta-Cholestane-3Alpha,7Alpha-Diol → 5Beta-Cholestane-3Alpha,7Alpha,27-Triol + H2O + NADP+ | cytoplasm | 1.1.1.1 | - | -
RE1804C: RE1804 | 5Beta-Cholestane-3Alpha,7Alpha,27-Triol + NAD+ ⇌ H+ + NADH + 3Alpha,7Alpha-Dihydroxy-5Beta-Cholestan-26-Al | cytoplasm | 1.5.3.11 | - | -
r0688: 3Alpha, 7Alpha-Dihydroxy-5Beta-Cholestan-26-Al:NAD+ Oxidoreductase Bile Acid Biosynthesis | H2O + NAD+ + 3Alpha,7Alpha-Dihydroxy-5Beta-Cholestan-26-Al ⇌ 3Alpha,7Alpha-Dihydroxy-5Beta-Cholestanate + 2 H+ + NADH | cytoplasm | 1.2.1.3 | ALDH3A2 or ALDH2 or ALDH1B1 or ALDH9A1 or ALDH7A1 | -
DCHOLESTANCOAc: Activation of Bile Acid, 3A, 7A-Dihydroxycoprostanic Acid | ATP + CoA + 3Alpha,7Alpha-Dihydroxy-5Beta-Cholestanate → AMP + 3Alpha,7Alpha-Dihydroxy-5Beta-Cholestanoyl Coenzyme A + Diphosphate | cytoplasm | - | - | -
RE1836C: Propionyl Coenzyme A C2-Trimethyltridecanoyltransferase | CoA + 3Alpha,7Alpha-Dihydroxy-5Beta-Cholestanoyl Coenzyme A + Oxygen → Chenodeoxycholoyl Coenzyme A + H2O + Propanoyl Coenzyme A | cytoplasm | 2.3.1.154 | - | -
RE1807C: RE1807 | H2O + NADP+ + 3Alpha,7Alpha-Dihydroxy-5Beta-Cholestan-26-Al ⇌ 3Alpha,7Alpha-Dihydroxy-5Beta-Cholestanate + 2 H+ + NADPH | cytoplasm | 5.3.3.8 | - | -
RE2112C: RE2112 | Cholate + H2O + NADP+ → Deoxycholate + H+ + NADPH + Oxygen | cytoplasm | - | - | -
HMR_1834: Glycodeoxycholate Amidohydrolase | Deoxycholate + Glycine + H+ ⇌ Glycodeoxycholic Acid + H2O | cytoplasm | 3.5.1.24 | - | -
RE2635C: Cholate- Coenzyme A Ligase | ATP + CoA + Deoxycholate → Deoxycholoyl Coenzyme A + AMP + Diphosphate | cytoplasm | 6.2.1.7 | - | -
RE2625C: RE2625 | NAD+ + 5Beta-Cholestane-3Alpha,7Alpha,12Alpha,26-Tetrol ⇌ 3Alpha,7Alpha,12Alpha-Trihydroxy-5Beta-Cholestan-27-Al + H+ + NADH | cytoplasm | 1.14.13.67 | - | -
RE2626C: RE2626 | 3Alpha,7Alpha,12Alpha-Trihydroxy-5Beta-Cholestan-27-Al + H2O + NADP+ ⇌ 2 H+ + NADPH + 3Alpha,7Alpha,12Alpha-Trihydroxy-5Beta-Cholestanoate | cytoplasm | - | - | -
RE3346C: Aldehyde Dehydrogenase (NAD+) | 2 H+ + NADH + 3Alpha,7Alpha,12Alpha-Trihydroxy-5Beta-Cholestanoate ⇌ 3Alpha,7Alpha,12Alpha-Trihydroxy-5Beta-Cholestan-27-Al + H2O + NAD+ | cytoplasm | 1.2.1.3 | ALDH9A1 or ALDH3A1 | -
RE3252C: RE3252 | 5Beta-Cholestane-3Alpha,7Alpha,12Alpha,27,27-Pentaol ⇌ 3Alpha,7Alpha,12Alpha-Trihydroxy-5Beta-Cholestan-27-Al + H2O | cytoplasm | - | - | -
RE2636C: RE2636 | Lithocholate + H+ + NADPH + Oxygen → Deoxycholate + H2O + NADP+ | cytoplasm | 1.11.1.7 | - | -
RE3251C: RE3251 | H+ + NADPH + Oxygen + 5Beta-Cholestane-3Alpha,7Alpha,12Alpha,26-Tetrol → 5Beta-Cholestane-3Alpha,7Alpha,12Alpha,27,27-Pentaol + H2O + NADP+ | cytoplasm | - | - | -

Genes: AMACR, UGT1A3, UGT2A1, UGT2A3, CH25H, ACAA1, SCP2, MYO5B, HSD17B4, CYP7B1, UGT2B7, ALDH3A2, ALDH2, ALDH1B1, ALDH9A1, ALDH7A1, ACAA2, HADHB, ALDH3A1